AGORA2 Bacillus mycoides VDM022: Histidine metabolism
Organism: Bacillus mycoides VDM022
21 reactions and 37 genes.

1. 4-imidazolone-5-propanoate:oxygen oxidoreductase (4IDZLOR)
   Hydrogen peroxide + Hydantoin-5-propionate <=> 4-Imidazolone-5-propanoate + Water + O2  (cytosol)
   Genes: WP_002185177.1

2. Imidazolonepropionase (IZPN), EC 3.5.2.7
   4-Imidazolone-5-propanoate + Water => N-Formimidoyl-L-glutamate + proton  (cytosol)
   Genes: (IKM_RS09520 or WP_002128543.1) or (IKM_RS27520 or WP_002029355.1)

3. formimidoylglutamase (FGLU), EC 3.5.3.8
   N-Formimidoyl-L-glutamate + Water + proton => Formamide + L-glutamate  (cytosol)
   Genes: IKM_RS09525 or IKM_RS23300

4. Histidinol-phosphate aminotransferase (EC 2.6.1.9) (HSTPTr)
   2-Oxoglutarate + L-Histidinol phosphate <=> L-glutamate + 3-(Imidazol-4-yl)-2-oxopropyl phosphate  (cytosol)
   Genes: 1053247.3.2638_9.peg or 1053247.3.4009_9.peg

5. ATP phosphoribosyltransferase (ATPPRT), EC 2.4.2.17
   ATP + 5-Phospho-alpha-D-ribose 1-diphosphate => Diphosphate + 1-(5-Phosphoribosyl)-ATP  (cytosol)
   Genes: 1053247.3.4128_1.peg or 1053247.3.4129_2.peg

6. phosphoribosyl-ATP pyrophosphatase (PRATPP), EC 3.6.1.31
   Water + 1-(5-Phosphoribosyl)-ATP => proton + Diphosphate + 1-(5-Phosphoribosyl)-AMP  (cytosol)
   Genes: 1053247.3.4121_4.peg

7. phosphoribosyl-AMP cyclohydrolase (PRAMPC), EC 3.5.4.19
   Water + 1-(5-Phosphoribosyl)-AMP => 1-(5-Phosphoribosyl)-5-[(5-phosphoribosylamino)methylideneamino]imidazole-4-carboxamide  (cytosol)
   Genes: 1053247.3.4122_5.peg

8. 1-(5-phosphoribosyl)-5-[(5-phosphoribosylamino)methylideneamino)imidazole-4-carboxamide isomerase (PRMICI), EC 5.3.1.16
   1-(5-Phosphoribosyl)-5-[(5-phosphoribosylamino)methylideneamino]imidazole-4-carboxamide <=> 5-[(5-phospho-1-deoxyribulos-1-ylamino)methylideneamino]-1-(5-phosphoribosyl)imidazole-4-carboxamide  (cytosol)
   Genes: 1053247.3.4124_6.peg

9. Imidazole-glycerol-3-phosphate synthase (IG3PS), EC 2.4.2.-
   L-glutamine + 5-[(5-phospho-1-deoxyribulos-1-ylamino)methylideneamino]-1-(5-phosphoribosyl)imidazole-4-carboxamide => 5-Amino-1-(5-Phospho-D-ribosyl)imidazole-4-carboxamide + D-erythro-1-(Imidazol-4-yl)glycerol 3-phosphate + L-glutamate + proton  (cytosol)
   Genes: 1053247.3.4125_7.peg

10. imidazoleglycerol-phosphate dehydratase (IGPDH), EC 4.2.1.19
   D-erythro-1-(Imidazol-4-yl)glycerol 3-phosphate => Water + 3-(Imidazol-4-yl)-2-oxopropyl phosphate  (cytosol)
   Genes: 1053247.3.4126_8.peg

11. histidinol-phosphatase (HISTP), EC 3.1.3.15
   Water + L-Histidinol phosphate => L-Histidinol + hydrogenphosphate  (cytosol)
   Genes: 1053247.3.3406_14.peg or 1053247.3.4120_11.peg

12. histidinol dehydrogenase (HISTD), EC 1.1.1.23
   Water + L-Histidinol + 2 Nicotinamide adenine dinucleotide => 3 proton + L-histidine + 2 Nicotinamide adenine dinucleotide - reduced  (cytosol)
   Genes: 1053247.3.4127_15.peg

13. Formation of Methyl-Histidine (3MHISc)
   S-Adenosyl-L-methionine + L-histidine <=> 3-Methylhistidine + S-Adenosyl-L-homocysteine + proton  (cytosol)
   Genes: IKM_RS20710 or WP_002186420.1

14. Histidase (HISD), EC 4.3.1.3
   L-histidine => Ammonium + Urocanate  (cytosol)
   Genes: IKM_RS09510 or WP_002033511.1

15. Urocanase (URCN), EC 4.2.1.49
   Water + Urocanate => 4-Imidazolone-5-propanoate  (cytosol)
   Genes: IKM_RS09515 or WP_002033512.1

16. Acetyl-CoA:L-histidine N-acetyltransferase (HISNAT)
   Acetyl-CoA + L-histidine <=> Coenzyme A + proton + N-Acetyl-L-histidine  (cytosol)
   Genes: IKM_RS29455 or WP_002204967.1

17. L-histidinol:NAD+ oxidoreductase (HISTDOX)
   L-Histidinol + Nicotinamide adenine dinucleotide <=> proton + L-Histidinal + Nicotinamide adenine dinucleotide - reduced  (cytosol)
   Genes: (IKM_RS19740 or WP_002126125.1 or WP_002168817.1) or (WP_002168817.1 or WP_002126125.1 or IKM_RS19740)

18. L-histidinal:NAD+ oxidoreductase (HISTLOX)
   Water + L-Histidinal + Nicotinamide adenine dinucleotide => 2 proton + L-histidine + Nicotinamide adenine dinucleotide - reduced  (cytosol)
   Genes: (WP_002126125.1 or WP_002168817.1 or IKM_RS19740) or (IKM_RS19740 or WP_002168817.1 or WP_002126125.1)

19. Imidazole Acetaldeyde Dehydrogenase (IMACTD), EC 1.2.1.3
   Water + imidazole-4-acetaldehyde + Nicotinamide adenine dinucleotide => 2 proton + imidazol-4-ylacetate + Nicotinamide adenine dinucleotide - reduced  (cytosol)
   Genes: IKM_RS20370 or WP_002126112.1 or IKM_RS09945 or IKM_RS10335 or WP_002085816.1

20. iad[c] amidohydrolase (INHINDH), EC 3.5.1.4
   Water + Indole-3-acetamide => indole-3-acetate + Ammonium  (cytosol)
   Genes: IKM_RS07600

21. N-Formyl-L-aspartate amidohydrolase (NFASPAH)
   Water + N-Formyl-L-aspartate <=> L-aspartate + Formate  (cytosol)
   Genes: IKM_RS16235

Genes: IKM_RS20710, WP_002186420.1, WP_002185177.1, 1053247.3.4128_1.peg, 1053247.3.4129_2.peg, IKM_RS09525, IKM_RS23300, IKM_RS09510, WP_002033511.1, IKM_RS29455, WP_002204967.1, 1053247.3.4127_15.peg, IKM_RS19740, WP_002126125.1, WP_002168817.1, 1053247.3.3406_14.peg, 1053247.3.4120_11.peg, 1053247.3.2638_9.peg, 1053247.3.4009_9.peg, 1053247.3.4125_7.peg, 1053247.3.4126_8.peg, IKM_RS20370, WP_002126112.1, IKM_RS09945, IKM_RS10335, WP_002085816.1, IKM_RS07600, IKM_RS09520, WP_002128543.1, IKM_RS27520, WP_002029355.1, IKM_RS16235, 1053247.3.4122_5.peg, 1053247.3.4121_4.peg, 1053247.3.4124_6.peg, IKM_RS09515, WP_002033512.1